One subsystem of 1348662.3 (emmamglass/Bacterial_Pathogens_GENRE_Database), a genome-scale metabolic model of Corynebacterium argentoratense DSM 44202: 5 reactions and 7 genes.
The model file names no subsystems; reactions are grouped by the subsystem or pathway that their identifiers have in BiGG, VMH, KEGG or MetaCyc, so a group may be only a fragment of its pathway.
Identifiers like caz:CARG_08700 are KEGG genes, often of other species, which seem to stand in for this genome's matching genes.

1. Pantoate:Beta-Alanine Ligase (Amp-Forming), EC 6.3.2.1
   beta-Alanine + Pantoate + ATP → PPi + AMP + 2 H+ + PAN  (cytosol)
   Genes: caz:CARG_08700

2. 3-Hydroxypropionyl-CoA hydro-lyase, EC 4.2.1.116, 4.2.1.17
   3-Hydroxypropanoyl-CoA ⇌ Acrylyl-CoA + H2O  (cytosol)
   Genes: dex:HWD60_13890 or caz:CARG_02380 or caz:CARG_03020 or caz:CARG_08380

3. 3-Aminopropanoate:2-oxoglutarate aminotransferase, EC 2.6.1.19, 2.6.1.55
   2-Oxoglutarate + beta-Alanine ⇌ L-Glutamate + 3-Oxopropanoate  (cytosol)
   Genes: caz:CARG_06980

4. 3-Oxopropanoate:NAD+ oxidoreductase (decarboxylating,, EC 1.2.1.18, 1.2.1.27
   NAD + CoA + 3-Oxopropanoate ⇌ NADH + CO2 + Acetyl-CoA  (cytosol)
   Genes: caz:CARG_00220

5. 3-Oxopropanoate:NADP+ oxidoreductase (decarboxylating,, EC 1.2.1.18
   NADP + CoA + 3-Oxopropanoate ⇌ NADPH + CO2 + Acetyl-CoA  (cytosol)
   Genes: caz:CARG_00220

Genes: caz:CARG_00220, caz:CARG_08700, dex:HWD60_13890, caz:CARG_02380, caz:CARG_03020, caz:CARG_08380, caz:CARG_06980

Subsystem: beta-Alanine metabolism